One subsystem of Model Exported from COBRA Toolbox (Apolinario8/UC_projeto), a genome-scale metabolic model of an organism or community that the file does not name: 10 reactions and 10 genes.
The model file names no subsystems; reactions are grouped by the subsystem or pathway that their identifiers have in BiGG, VMH, KEGG or MetaCyc, so a group may be only a fragment of its pathway.

1. 6-mercaptopurine phosphoribosyltransferase, EC 2.4.2.8
   6-Mercaptopurine + 5-Phospho-alpha-D-ribose 1-diphosphate -> 6-Thioinosine-5'-monophosphate + Diphosphate  (cytoplasm)
   Genes: COBRAProtein228 [augustus_masked_Scaffold_311-abinit-gene-0.9]

2. 6-thioinosine 5'-monophosphate:NAD oxidoreductase, EC 1.1.1.205
   6-Thioinosine-5'-monophosphate + H2O + NAD+ -> 6-Thioxanthine 5'-monophosphate + H+ + NADH  (cytoplasm)
   Genes: COBRAProtein229 [genemark_Scaffold_1744-abinit-gene-0.8]

3. 6-thioxanthine 5'-monophosphate:L-glutamine amido-ligase, EC 6.3.5.2
   6-Thioxanthine 5'-monophosphate + ATP + L-Glutamine + H2O -> 6-Thioguanosine monophosphate + AMP + L-Glutamate + 2 H+ + Diphosphate  (cytoplasm)
   Genes: COBRAProtein230 [maker_Scaffold_472-augustus-gene-0.38]

4. thioguanine phosphoribosyltransferase, EC 2.4.2.8
   5-Phospho-alpha-D-ribose 1-diphosphate + Thioguanine -> 6-Thioguanosine monophosphate + Diphosphate  (cytoplasm)
   Genes: COBRAProtein228 [augustus_masked_Scaffold_311-abinit-gene-0.9]

5. 5,6-dihydro-5-fluorouracil amidohydrolase, EC 3.5.2.2
   5,6-Dihydro-5-fluorouracil + H+ + H2O -> alpha-Fluoro-beta-ureidopropionic acid  (cytoplasm)
   Genes: COBRAProtein116 [maker_Scaffold_1280-augustus-gene-0.123]

6. alpha-fluoro-beta-ureidopropionic acid amidohydrolase, EC 3.5.1.6
   alpha-Fluoro-beta-ureidopropionic acid + H+ + H2O -> alpha-Fluoro-beta-alanine + CO2 + Ammonium  (cytoplasm)
   Genes: COBRAProtein113 [maker_Scaffold_1288-snap-gene-0.24] or COBRAProtein114 [maker_Scaffold_2694-augustus-gene-0.11]

7. 5-fluorouracil:NADP oxidoreductase, EC 1.3.1.2
   5-Fluorouracil + NADPH -> 5,6-Dihydro-5-fluorouracil + NADP+  (cytoplasm)
   Genes: COBRAProtein115 [maker_Scaffold_1105-augustus-gene-0.51]

8. 5-fluorouracil phosphoribosyltransferase, EC 2.4.2.10
   5-Fluorouracil + 5-Phospho-alpha-D-ribose 1-diphosphate -> 5-Fluorouridine monophosphate + H+ + Diphosphate  (cytoplasm)
   Genes: COBRAProtein227 [genemark_Scaffold_756-abinit-gene-0.11]

9. cytochrome P-450 reductase, cytosol, EC 1.6.2.4
   Oxidized flavoprotein (cytochrome P-450) + H+ + NADPH <-> Reduced flavoprotein (cytochrome P-450) + NADP+  (cytoplasm)
   Genes: COBRAProtein231 [genemark_Scaffold_763-abinit-gene-0.11]

10. tegafur monooxygenase
   Reduced flavoprotein (cytochrome P-450) + H+ + O2 + Tegafur -> 5-Fluorouracil + Oxidized flavoprotein (cytochrome P-450) + H2O + Succinic aldehyde  (cytoplasm)
   Genes: COBRAProtein223 [genemark_Scaffold_2976-abinit-gene-0.2]

Genes: COBRAProtein116, COBRAProtein115, COBRAProtein227, COBRAProtein228, COBRAProtein229, COBRAProtein230, COBRAProtein113, COBRAProtein114, COBRAProtein231, COBRAProtein223

Subsystem: Drug metabolism - other enzymes